# Fatty acid metabolism - Tolypothrix sp. PCC 7910
KEGG pathway toq01212
Organism: Tolypothrix sp. PCC 7910 (Prokaryotes > Bacteria > Cyanobacteriota > Tolypothrix)
Derived from the reference map by orthology, which does not show that the pathway is active here.
Class: Pathway map

## Fatty acid biosynthesis, elongation (module M00083, complete in this genome)
1. Acetyl-[acyl-carrier protein] + Malonyl-[acyl-carrier protein] => Acetoacetyl-[acp]. Acetyl-[acyl-carrier protein] + Malonyl-[acyl-carrier protein] <=> Acetoacetyl-[acp] + CO2 + Acyl-carrier protein (R04355, EC 2.3.1.179). Catalysed by 3-oxoacyl-[acyl-carrier-protein] synthase II: HCG51_02160, HCG51_15090, fabF (HCG51_32455).
2. Acetoacetyl-[acp] => (3R)-3-Hydroxybutanoyl-[acyl-carrier protein]. (3R)-3-Hydroxybutanoyl-[acyl-carrier protein] + NADP+ <=> Acetoacetyl-[acp] + NADPH + H+ (R04533, EC 1.1.1.100). Catalysed by 3-oxoacyl-[acyl-carrier protein] reductase: HCG51_12985, HCG51_14195, HCG51_15355, fabG (HCG51_31350).
3. (3R)-3-Hydroxybutanoyl-[acyl-carrier protein] => But-2-enoyl-[acyl-carrier protein]. (3R)-3-Hydroxybutanoyl-[acyl-carrier protein] <=> But-2-enoyl-[acyl-carrier protein] + H2O (R04428, EC 4.2.1.59). Catalysed by 3-hydroxyacyl-[acyl-carrier-protein] dehydratase: fabZ (HCG51_06565).
4. But-2-enoyl-[acyl-carrier protein] => Butyryl-[acp]. Butyryl-[acp] + NAD+ <=> But-2-enoyl-[acyl-carrier protein] + NADH + H+ (R04429, EC 1.3.1.9). Catalysed by enoyl-[acyl-carrier protein] reductase I: fabI (HCG51_24100). Alternatively: Butyryl-[acp] + NADP+ <=> But-2-enoyl-[acyl-carrier protein] + NADPH + H+ (R04430, EC 1.3.1.10). Catalysed by enoyl-[acyl-carrier protein] reductase I: fabI.
5. Butyryl-[acp] + Malonyl-[acyl-carrier protein] => 3-Oxohexanoyl-[acp]. Butyryl-[acp] + Malonyl-[acyl-carrier protein] <=> 3-Oxohexanoyl-[acp] + CO2 + Acyl-carrier protein (R04952, EC 2.3.1.179). Catalysed by 3-oxoacyl-[acyl-carrier-protein] synthase II: HCG51_02160, HCG51_15090, fabF.
6. 3-Oxohexanoyl-[acp] => (3R)-3-Hydroxyhexanoyl-[acyl-carrier protein]. (3R)-3-Hydroxyhexanoyl-[acyl-carrier protein] + NADP+ <=> 3-Oxohexanoyl-[acp] + NADPH + H+ (R04953, EC 1.1.1.100). Catalysed by 3-oxoacyl-[acyl-carrier protein] reductase: HCG51_12985, HCG51_14195, HCG51_15355, fabG.
7. (3R)-3-Hydroxyhexanoyl-[acyl-carrier protein] => trans-Hex-2-enoyl-[acp]. (3R)-3-Hydroxyhexanoyl-[acyl-carrier protein] <=> trans-Hex-2-enoyl-[acp] + H2O (R04954, EC 4.2.1.59). Catalysed by 3-hydroxyacyl-[acyl-carrier-protein] dehydratase: fabZ.
8. trans-Hex-2-enoyl-[acp] => Hexanoyl-[acp]. Hexanoyl-[acp] + NAD+ <=> trans-Hex-2-enoyl-[acp] + NADH + H+ (R04955, EC 1.3.1.9). Catalysed by enoyl-[acyl-carrier protein] reductase I: fabI. Alternatively: Hexanoyl-[acp] + NADP+ <=> trans-Hex-2-enoyl-[acp] + NADPH + H+ (R04956, EC 1.3.1.10). Catalysed by enoyl-[acyl-carrier protein] reductase I: fabI.
9. Hexanoyl-[acp] + Malonyl-[acyl-carrier protein] => 3-Oxooctanoyl-[acp]. Hexanoyl-[acp] + Malonyl-[acyl-carrier protein] <=> 3-Oxooctanoyl-[acp] + CO2 + Acyl-carrier protein (R04957, EC 2.3.1.179). Catalysed by 3-oxoacyl-[acyl-carrier-protein] synthase II: HCG51_02160, HCG51_15090, fabF.
10. 3-Oxooctanoyl-[acp] => (3R)-3-Hydroxyoctanoyl-[acyl-carrier protein]. (3R)-3-Hydroxyoctanoyl-[acyl-carrier protein] + NADP+ <=> 3-Oxooctanoyl-[acp] + NADPH + H+ (R04536, EC 1.1.1.100). Catalysed by 3-oxoacyl-[acyl-carrier protein] reductase: HCG51_12985, HCG51_14195, HCG51_15355, fabG.
11. (3R)-3-Hydroxyoctanoyl-[acyl-carrier protein] => trans-Oct-2-enoyl-[acp]. (3R)-3-Hydroxyoctanoyl-[acyl-carrier protein] <=> trans-Oct-2-enoyl-[acp] + H2O (R04537, EC 4.2.1.59). Catalysed by 3-hydroxyacyl-[acyl-carrier-protein] dehydratase: fabZ.
12. trans-Oct-2-enoyl-[acp] => Octanoyl-[acp]. Octanoyl-[acp] + NAD+ <=> trans-Oct-2-enoyl-[acp] + NADH + H+ (R04958, EC 1.3.1.9). Catalysed by enoyl-[acyl-carrier protein] reductase I: fabI. Alternatively: Octanoyl-[acp] + NADP+ <=> trans-Oct-2-enoyl-[acp] + NADPH + H+ (R04959, EC 1.3.1.10). Catalysed by enoyl-[acyl-carrier protein] reductase I: fabI.
13. Octanoyl-[acp] + Malonyl-[acyl-carrier protein] => 3-Oxodecanoyl-[acp]. Octanoyl-[acp] + Malonyl-[acyl-carrier protein] <=> 3-Oxodecanoyl-[acp] + CO2 + Acyl-carrier protein (R04960, EC 2.3.1.179). Catalysed by 3-oxoacyl-[acyl-carrier-protein] synthase II: HCG51_02160, HCG51_15090, fabF.
14. 3-Oxodecanoyl-[acp] => (3R)-3-Hydroxydecanoyl-[acyl-carrier protein]. (3R)-3-Hydroxydecanoyl-[acyl-carrier protein] + NADP+ <=> 3-Oxodecanoyl-[acp] + NADPH (R04534, EC 1.1.1.100). Catalysed by 3-oxoacyl-[acyl-carrier protein] reductase: HCG51_12985, HCG51_14195, HCG51_15355, fabG.
15. (3R)-3-Hydroxydecanoyl-[acyl-carrier protein] => trans-Dec-2-enoyl-[acp]. (3R)-3-Hydroxydecanoyl-[acyl-carrier protein] <=> trans-Dec-2-enoyl-[acp] + H2O (R04535, EC 4.2.1.59). Catalysed by 3-hydroxyacyl-[acyl-carrier-protein] dehydratase: fabZ.
16. trans-Dec-2-enoyl-[acp] => Decanoyl-[acp]. Decanoyl-[acp] + NAD+ <=> trans-Dec-2-enoyl-[acp] + NADH + H+ (R04961, EC 1.3.1.9). Catalysed by enoyl-[acyl-carrier protein] reductase I: fabI. Alternatively: Decanoyl-[acp] + NADP+ <=> trans-Dec-2-enoyl-[acp] + NADPH + H+ (R04962, EC 1.3.1.10). Catalysed by enoyl-[acyl-carrier protein] reductase I: fabI.
17. Decanoyl-[acp] + Malonyl-[acyl-carrier protein] => 3-Oxododecanoyl-[acp]. Decanoyl-[acp] + Malonyl-[acyl-carrier protein] <=> 3-Oxododecanoyl-[acp] + CO2 + Acyl-carrier protein (R04963, EC 2.3.1.179). Catalysed by 3-oxoacyl-[acyl-carrier-protein] synthase II: HCG51_02160, HCG51_15090, fabF.
18. 3-Oxododecanoyl-[acp] => (3R)-3-Hydroxydodecanoyl-[acyl-carrier protein]. (3R)-3-Hydroxydodecanoyl-[acyl-carrier protein] + NADP+ <=> 3-Oxododecanoyl-[acp] + NADPH + H+ (R04964, EC 1.1.1.100). Catalysed by 3-oxoacyl-[acyl-carrier protein] reductase: HCG51_12985, HCG51_14195, HCG51_15355, fabG.
19. (3R)-3-Hydroxydodecanoyl-[acyl-carrier protein] => trans-Dodec-2-enoyl-[acp]. (3R)-3-Hydroxydodecanoyl-[acyl-carrier protein] <=> trans-Dodec-2-enoyl-[acp] + H2O (R04965, EC 4.2.1.59). Catalysed by 3-hydroxyacyl-[acyl-carrier-protein] dehydratase: fabZ.
20. trans-Dodec-2-enoyl-[acp] => Dodecanoyl-[acyl-carrier protein]. Dodecanoyl-[acyl-carrier protein] + NAD+ <=> trans-Dodec-2-enoyl-[acp] + NADH + H+ (R04724, EC 1.3.1.9). Catalysed by enoyl-[acyl-carrier protein] reductase I: fabI. Alternatively: Dodecanoyl-[acyl-carrier protein] + NADP+ <=> trans-Dodec-2-enoyl-[acp] + NADPH + H+ (R04725, EC 1.3.1.10). Catalysed by enoyl-[acyl-carrier protein] reductase I: fabI.
21. Dodecanoyl-[acyl-carrier protein] + Malonyl-[acyl-carrier protein] => 3-Oxotetradecanoyl-[acp]. Dodecanoyl-[acyl-carrier protein] + Malonyl-[acyl-carrier protein] <=> 3-Oxotetradecanoyl-[acp] + CO2 + Acyl-carrier protein (R04726, EC 2.3.1.179). Catalysed by 3-oxoacyl-[acyl-carrier-protein] synthase II: HCG51_02160, HCG51_15090, fabF.
22. 3-Oxotetradecanoyl-[acp] => (3R)-3-Hydroxytetradecanoyl-[acyl-carrier protein]. (3R)-3-Hydroxytetradecanoyl-[acyl-carrier protein] + NADP+ <=> 3-Oxotetradecanoyl-[acp] + NADPH + H+ (R04566, EC 1.1.1.100). Catalysed by 3-oxoacyl-[acyl-carrier protein] reductase: HCG51_12985, HCG51_14195, HCG51_15355, fabG.
23. (3R)-3-Hydroxytetradecanoyl-[acyl-carrier protein] => trans-Tetradec-2-enoyl-[acp]. (3R)-3-Hydroxytetradecanoyl-[acyl-carrier protein] <=> trans-Tetradec-2-enoyl-[acp] + H2O (R04568, EC 4.2.1.59). Catalysed by 3-hydroxyacyl-[acyl-carrier-protein] dehydratase: fabZ.
24. trans-Tetradec-2-enoyl-[acp] => Tetradecanoyl-[acp]. Tetradecanoyl-[acp] + NAD+ <=> trans-Tetradec-2-enoyl-[acp] + NADH + H+ (R04966, EC 1.3.1.9). Catalysed by enoyl-[acyl-carrier protein] reductase I: fabI. Alternatively: Tetradecanoyl-[acp] + NADP+ <=> trans-Tetradec-2-enoyl-[acp] + NADPH + H+ (R04967, EC 1.3.1.10). Catalysed by enoyl-[acyl-carrier protein] reductase I: fabI.
25. Tetradecanoyl-[acp] + Malonyl-[acyl-carrier protein] => 3-Oxohexadecanoyl-[acp]. Tetradecanoyl-[acp] + Malonyl-[acyl-carrier protein] <=> 3-Oxohexadecanoyl-[acp] + CO2 + Acyl-carrier protein (R04968, EC 2.3.1.179). Catalysed by 3-oxoacyl-[acyl-carrier-protein] synthase II: HCG51_02160, HCG51_15090, fabF.
26. 3-Oxohexadecanoyl-[acp] => (3R)-3-Hydroxypalmitoyl-[acyl-carrier protein]. (3R)-3-Hydroxypalmitoyl-[acyl-carrier protein] + NADP+ <=> 3-Oxohexadecanoyl-[acp] + NADPH + H+ (R04543, EC 1.1.1.100). Catalysed by 3-oxoacyl-[acyl-carrier protein] reductase: HCG51_12985, HCG51_14195, HCG51_15355, fabG.
27. (3R)-3-Hydroxypalmitoyl-[acyl-carrier protein] => trans-Hexadec-2-enoyl-[acp]. (3R)-3-Hydroxypalmitoyl-[acyl-carrier protein] <=> trans-Hexadec-2-enoyl-[acp] + H2O (R04544, EC 4.2.1.59). Catalysed by 3-hydroxyacyl-[acyl-carrier-protein] dehydratase: fabZ.
28. trans-Hexadec-2-enoyl-[acp] => Hexadecanoyl-[acp]. Hexadecanoyl-[acp] + NAD+ <=> trans-Hexadec-2-enoyl-[acp] + NADH + H+ (R04969, EC 1.3.1.9). Catalysed by enoyl-[acyl-carrier protein] reductase I: fabI. Alternatively: Hexadecanoyl-[acp] + NADP+ <=> trans-Hexadec-2-enoyl-[acp] + NADPH + H+ (R04970, EC 1.3.1.10). Catalysed by enoyl-[acyl-carrier protein] reductase I: fabI.

## Fatty acid biosynthesis, initiation (module M00082, complete in this genome)
1. Acetyl-CoA => Malonyl-CoA. ATP + Acetyl-CoA + HCO3- <=> ADP + Orthophosphate + Malonyl-CoA (R00742, EC 6.4.1.2). Catalysed by acetyl-CoA carboxylase, biotin carboxylase subunit: accC (HCG51_29005); acetyl-CoA carboxylase carboxyl transferase subunit alpha: HCG51_19280; acetyl-CoA carboxylase carboxyl transferase subunit beta: HCG51_02455; acetyl-CoA carboxylase biotin carboxyl carrier protein: accB (HCG51_06080).
2. Malonyl-CoA => Malonyl-[acyl-carrier protein]. Malonyl-CoA + Acyl-carrier protein <=> CoA + Malonyl-[acyl-carrier protein] (R01626, EC 2.3.1.39). Catalysed by [acyl-carrier-protein] S-malonyltransferase: fabD (HCG51_21590).
3. From the substrate of step 1: Acetyl-CoA => Acetyl-[acyl-carrier protein]. Reaction R01624. No gene is listed for this step.
4. Acetyl-[acyl-carrier protein] + Malonyl-[acyl-carrier protein] => Acetoacetyl-[acp]. Reaction R04355 (HCG51_02160, HCG51_15090, fabF), as in step 1 of module M00083.
* Alternative to steps 3-4: Acetyl-CoA + Malonyl-[acyl-carrier protein] => Acetoacetyl-[acp]. Acetyl-CoA + Malonyl-[acyl-carrier protein] <=> Acetoacetyl-[acp] + CoA + CO2 (R10707, EC 2.3.1.180). Catalysed by 3-oxoacyl-[acyl-carrier-protein] synthase III: HCG51_21585.

## Further reactions
* Hexadecanoic acid => Palmitoyl-CoA. ATP + Hexadecanoic acid + CoA <=> AMP + Palmitoyl-CoA + Diphosphate (R01280, EC 6.2.1.3). Catalysed by long-chain-fatty-acid---CoA ligase: HCG51_10740, HCG51_20995.
* Hexadecanoyl-[acp] => 3-Oxostearoyl-[acp]. Hexadecanoyl-[acp] + Malonyl-[acyl-carrier protein] <=> 3-Oxostearoyl-[acp] + Acyl-carrier protein + CO2 (R07762, EC 2.3.1.179). Catalysed by 3-oxoacyl-[acyl-carrier-protein] synthase II: HCG51_02160, HCG51_15090, fabF.
* 3-Oxostearoyl-[acp] => (3R)-3-Hydroxyoctadecanoyl-[acyl-carrier protein]. 3-Oxostearoyl-[acp] + NADPH + H+ <=> (3R)-3-Hydroxyoctadecanoyl-[acyl-carrier protein] + NADP+ (R07763, EC 1.1.1.100). Catalysed by 3-oxoacyl-[acyl-carrier protein] reductase: HCG51_12985, HCG51_14195, HCG51_15355, fabG.
* (3R)-3-Hydroxyoctadecanoyl-[acyl-carrier protein] => (2E)-Octadecenoyl-[acp]. (3R)-3-Hydroxyoctadecanoyl-[acyl-carrier protein] <=> (2E)-Octadecenoyl-[acp] + H2O (R07764, EC 2.3.1.-, 4.2.1.-). Catalysed by 3-hydroxyacyl-[acyl-carrier-protein] dehydratase: fabZ.
* (2E)-Octadecenoyl-[acp] => Octadecanoyl-[acyl-carrier protein]. (2E)-Octadecenoyl-[acp] + NADH + H+ <=> Octadecanoyl-[acyl-carrier protein] + NAD+ (R07765, EC 1.3.1.9). Catalysed by enoyl-[acyl-carrier protein] reductase I: fabI.
* Links Stearoyl-CoA and Oleoyl-CoA. Stearoyl-CoA + 2 Ferrocytochrome b5 + Oxygen + 2 H+ <=> Oleoyl-CoA + 2 Ferricytochrome b5 + 2 H2O (R02222, EC 1.14.19.1). Catalysed by stearoyl-CoA desaturase (Delta-9 desaturase): HCG51_04360.
* Malonate => Malonyl-CoA. ATP + Malonate + CoA <=> AMP + Diphosphate + Malonyl-CoA (R12300, EC 6.2.1.76, 6.2.1.-). Catalysed by malonyl-CoA/methylmalonyl-CoA synthetase: HCG51_04250.

## Modules complete in this genome
* beta-Oxidation, acyl-CoA synthesis (M00086)
* Fatty acid biosynthesis, initiation (M00082)
* Fatty acid biosynthesis, elongation (M00083)
